KBase model GCF_000219535.2: Porphyrin and chlorophyll metabolism
Organism: Brevibacillus laterosporus LMG 15441
36 reactions and 25 genes.
The model file names no subsystems; reactions are grouped by the subsystem or pathway that their identifiers have in BiGG, VMH, KEGG or MetaCyc, so a group may be only a fragment of its pathway.

1. S-Adenosyl-L-methionine:precorrin-4 C20-methyltransferase, EC 2.1.1.130
   S-Adenosyl-L-methionine + Precorrin 2 <-> S-Adenosyl-homocysteine + H+ + Precorrin 3A  (cytosol)
   Genes: BRLA_RS05860

2. cobalt-precorrin-4 methyltransferase, EC 2.1.1.133
   S-Adenosyl-L-methionine + Cobalt-precorrin 4 <-> S-Adenosyl-homocysteine + H+ + Cobalt-precorrin 5  (cytosol)
   Genes: BRLA_RS05865

3. S-adenosyl-L-methionine:precorrin-4 C11 methyltransferase, EC 2.1.1.133
   S-Adenosyl-L-methionine + Precorrin 4 <-> S-Adenosyl-homocysteine + H+ + Precorrin 5  (cytosol)
   Genes: BRLA_RS05865

4. S-Adenosyl-L-methionine:precorrin-3B C17-methyltransferase, EC 2.1.1.131
   S-Adenosyl-L-methionine + Precorrin 3B <-> S-Adenosyl-homocysteine + 2 H+ + Precorrin 4  (cytosol)
   Genes: BRLA_RS05830

5. precorrin-3B C17-methyltransferase, EC 2.1.1.131
   S-Adenosyl-L-methionine + Cobalt-precorrin 3 <-> S-Adenosyl-homocysteine + Cobalt-precorrin 4  (cytosol)
   Genes: BRLA_RS05830

6. 5-aminolevulinate hydro-lyase (adding 5-aminolevulinate and cyclizing; porphobilinogen-forming), EC 4.2.1.24
   2 5-Aminolevulinate -> 2 H2O + H+ + Porphobilinogen  (cytosol)
   Genes: BRLA_RS06020

7. porphobilinogen:(4-[2-carboxyethyl]-3-[carboxymethyl]pyrrol-2-yl)methyltransferase (hydrolysing), EC 2.5.1.61, 4.3.1.8
   H2O + 4 Porphobilinogen -> 4 NH3 + Hydroxymethylbilane  (cytosol)
   Genes: BRLA_RS06010

8. Hydroxymethylbilane hydro-lyase(cyclizing), EC 4.2.1.75
   Hydroxymethylbilane <-> H2O + UroporphyrinogenIII  (cytosol)
   Genes: BRLA_RS06015

9. Uroporphyrinogen-III carboxy-lyase, EC 4.1.1.37
   4 H+ + UroporphyrinogenIII -> 4 CO2 + CoproporphyrinogenIII  (cytosol)

10. coproporphyrinogen-III:S-adenosyl-L-methionine oxidoreductase(decarboxylating), EC 1.3.98.3, 1.3.99.22
   2 S-Adenosyl-L-methionine + CoproporphyrinogenIII <-> 2 CO2 + 2 L-Methionine + ProtoporphyrinogenIX + 2 5'-Deoxyadenosine  (cytosol)
   Genes: BRLA_RS06365

11. Coproporphyrinogen:oxygen oxidoreductase(decarboxylating), EC 1.3.3.3
   O2 + 2 H+ + CoproporphyrinogenIII <-> 2 H2O + 2 CO2 + ProtoporphyrinogenIX  (cytosol)
   Genes: BRLA_RS06820

12. Protoporphyrinogen-IX:oxygen oxidoreductase, EC 1.3.3.4
   3 O2 + 2 ProtoporphyrinogenIX -> 6 H2O + 2 Protoporphyrin  (cytosol)

13. protoheme ferro-lyase (protoporphyrin-forming), EC 4.99.1.1
   Protoporphyrin + Fe2+ -> Heme + 2 H+  (cytosol)

14. protoheme IX farnesyltransferase, EC 2.5.1.-
   H2O + Heme + Farnesyldiphosphate <-> PPi + H+ + hemeO  (cytosol)
   Genes: BRLA_RS11415 and BRLA_RS20470

15. L-threonine-O-3-phosphate carboxy-lyase, EC 4.1.1.81
   H+ + L-Threonine phosphate -> CO2 + (R)-1-Aminopropan-2-yl phosphate  (cytosol)
   Genes: BRLA_RS10600

16. adenosylcobyric acid:(R)-1-aminopropan-2-yl phosphate ligase, EC 6.3.1.10
   ATP + (R)-1-Aminopropan-2-yl phosphate + Adenosylcobyric acid <-> ADP + Phosphate + H+ + Adenosyl cobinamide phosphate  (cytosol)
   Genes: BRLA_RS10625

17. Adenosyl cobinamide kinase, EC 2.7.1.156
   ATP + Adenosyl cobinamide <-> ADP + H+ + Adenosyl cobinamide phosphate  (cytosol)
   Genes: BRLA_RS10605

18. Adenosyl cobinamide phosphate guanyltransferase, EC 2.7.7.62
   GTP + Adenosyl cobinamide phosphate <-> PPi + H+ + Adenosylcobinamide-GDP  (cytosol)
   Genes: BRLA_RS10605

19. Adenosylcobalamin 5'-phosphate synthase, EC 2.7.8.26
   alpha-Ribazole + Adenosylcobinamide-GDP <-> H+ + GMP + Calomide  (cytosol)
   Genes: BRLA_RS10610

20. rxn04413, EC 2.7.1.156
   GTP + Adenosyl cobinamide <-> GDP + H+ + Adenosyl cobinamide phosphate  (cytosol)
   Genes: BRLA_RS10605

21. (S)-4-Amino-5-oxopentanoate 4,5-aminomutase, EC 5.4.3.8
   5-Aminolevulinate <-> L-Glutamate1-semialdehyde  (cytosol)
   Genes: BRLA_RS06030 and BRLA_RS03630

22. L-glutamate-semialdehyde: NADP+ oxidoreductase(L-glutamyl-tRNA(Glu)-forming), EC 1.2.1.70
   NADPH + H+ + L-Glutamyl-tRNA-Glu <-> NADP + L-Glutamate1-semialdehyde + tRNA-Glu  (cytosol)
   Genes: BRLA_RS05995

23. L-Glutamate:tRNA(Glu) ligase (AMP-forming), EC 6.1.1.17, 6.1.1.24
   ATP + L-Glutamate + tRNA-Glu -> PPi + AMP + H+ + L-Glutamyl-tRNA-Glu  (cytosol)
   Genes: BRLA_RS00780

24. precorrin-8X methylmutase, EC 5.4.1.2, 5.4.99.60
   2 H+ + Cobalt-precorrin 8 <-> Cobyrinate  (cytosol)
   Genes: BRLA_RS05845

25. cob(II)yrinic acid-a,c-diamide:FMN oxidoreductase, EC 1.16.8.1
   FMNH2 + 2 Cob(II)yrinate diamide <-> FMN + 3 H+ + 2 Cob(I)yrinate diamide  (cytosol)
   Genes: BRLA_RS17380

26. ATP:cob(I)yrinic acid-a,c-diamide Cobeta-adenosyltransferase, EC 2.5.1.17
   ATP + H+ + Cob(I)yrinate diamide <-> Triphosphate + Adenosyl cobyrinate diamide  (cytosol)
   Genes: BRLA_RS05880

27. ATP:cobinamide Cobeta-adenosyltransferase, EC 2.5.1.17
   ATP + H+ + Cobinamide <-> Triphosphate + Adenosyl cobinamide  (cytosol)
   Genes: BRLA_RS05880

28. adenosylcobinamide amidohydrolase, EC 3.5.1.90
   1-Aminopropan-2-ol + Adenosylcobyric acid <-> H2O + Adenosyl cobinamide  (cytosol)
   Genes: BRLA_RS10620

29. adenosylcobyric acid:(R)-1-aminopropan-2-ol ligase (ADP-forming), EC 6.3.1.10
   ATP + 1-Aminopropan-2-ol + Adenosylcobyric acid <-> ADP + Phosphate + H+ + Adenosyl cobinamide  (cytosol)
   Genes: BRLA_RS10625

30. adenosylcobyric acid synthase (glutamine-hydrolysing), EC 6.3.5.10
   4 H2O + 4 ATP + 4 L-Glutamine + Adenosyl cobyrinate diamide <-> 4 ADP + 4 Phosphate + 4 L-Glutamate + 4 H+ + Adenosylcobyric acid  (cytosol)
   Genes: BRLA_RS05885

31. Fe(II):oxygen oxidoreductase, EC 1.16.3.1
   O2 + 4 H+ + 4 Fe2+ <-> 2 H2O + 4 fe3  (cytosol)
   Genes: BRLA_RS01685

32. Nicotinate-nucleotide:dimethylbenzimidazole phospho-D-ribosyltransferase, EC 2.4.2.21
   Nicotinate ribonucleotide + Dimethylbenzimidazole <-> H+ + Niacin + alpha-Ribazole 5'-phosphate  (cytosol)
   Genes: BRLA_RS10595

33. alpha-ribazole 5-phosphate phosphatase, EC 3.1.3.73
   H2O + alpha-Ribazole 5'-phosphate -> Phosphate + alpha-Ribazole  (cytosol)

34. Precorrin 8X 11,12-methylmutase, EC 5.4.1.2, 5.4.99.61
   3 H+ + Precorrin 8 <-> Hydrogenobyrinate  (cytosol)
   Genes: BRLA_RS05845

35. S-Adenosyl-L-methionine:uroporphyrin-III C-methyltransferase, EC 1.3.1.76
   NAD + Precorrin 2 -> NADH + 2 H+ + Sirohydrochlorin  (cytosol)

36. S-Adenosyl-L-methionine:uroporphyrin-III C-methyltransferase, EC 4.99.1.4
   Sirohydrochlorin + Fe2+ -> 2 H+ + Siroheme  (cytosol)

Genes: BRLA_RS05865, BRLA_RS10625, BRLA_RS05860, BRLA_RS06010, BRLA_RS06015, BRLA_RS05880, BRLA_RS00780, BRLA_RS06020, BRLA_RS10600, BRLA_RS10605, BRLA_RS06030, BRLA_RS03630, BRLA_RS05885, BRLA_RS05845, BRLA_RS06365, BRLA_RS11415, BRLA_RS20470, BRLA_RS17380, BRLA_RS06820, BRLA_RS10610, BRLA_RS05830, BRLA_RS10620, BRLA_RS01685, BRLA_RS10595, BRLA_RS05995